Chlamydomonas_reinhardtii_SEED_model (FarukEfe/McMasterU-iGEM-2025-Modelling): Glycine, serine and threonine metabolism
Organism: Chlamydomonas reinhardtii
24 reactions and 21 genes.
The model file names no subsystems; reactions are grouped by the subsystem or pathway that their identifiers have in BiGG, VMH, KEGG or MetaCyc, so a group may be only a fragment of its pathway.

reaction | equation | compartment | EC | gene rule | PMID
rxn00275_d0: Glycine:2-oxoglutarate aminotransferase | 2-Oxoglutarate + Glycine ⇌ L-Glutamate + Glyoxalate | stroma_0 | 2.6.1.4, 2.6.1.44 | Cre10.g451950.t1.2 or (Cre10.g451950.t1.2 or Cre03.g182800.t1.1 or Cre01.g005150.t1.1) | -
rxn02914_d0: 3-Phosphoserine:2-oxoglutarate aminotransferase | 2-Oxoglutarate + phosphoserine ⇌ L-Glutamate + 3-Phosphonooxypyruvate | stroma_0 | 2.6.1.52 | Cre07.g331550.t1.2 | -
rxn01101_d0: 3-Phospho-D-glycerate:NAD+ 2-oxidoreductase | NAD + 3-Phosphoglycerate ⇌ NADH + H+ + 3-Phosphonooxypyruvate | stroma_0 | 1.1.1.95 | unknown gene | -
rxn00275_m0: Glycine:2-oxoglutarate aminotransferase | 2-Oxoglutarate + Glycine ⇌ L-Glutamate + Glyoxalate | mitochondria_0 | 2.6.1.4, 2.6.1.44 | Cre10.g451950.t1.2 or Cre03.g182800.t1.1 or Cre01.g005150.t1.1 | -
rxn00337_d0: ATP:L-aspartate 4-phosphotransferase | ATP + L-Aspartate ⇌ ADP + 4-Phospho-L-aspartate | stroma_0 | 2.7.2.4 | Cre18.g749447.t1.1 or Cre02.g109550.t1.2 or Cre10.g458500.t1.2 | -
rxn01643_d0: L-Aspartate-4-semialdehyde:NADP+ oxidoreductase (phosphorylating) | NADP + Phosphate + L-Aspartate4-semialdehyde ⇌ NADPH + H+ + 4-Phospho-L-aspartate | stroma_0 | 1.2.1.11 | Cre09.g389689.t1.1 | -
rxn00420_d0: O phospho L serine phosphohydrolase d0 | H2O + phosphoserine ⇌ Phosphate + L-Serine | stroma_0 | 3.1.3.3 | Cre04.g217955.t1.1 or Cre04.g217959.t1.1 | -
rxn00692_d0: 5,10-Methylenetetrahydrofolate:glycine hydroxymethyltransferase | H2O + Glycine + 5-10-Methylenetetrahydrofolate ⇌ L-Serine + Tetrahydrofolate | stroma_0 | 2.1.2.1 | Cre09.g411900.t1.1 or Cre06.g293950.t1.2 or Cre16.g664550.t1.2 | -
rxn00541_c0: L threonine acetaldehyde lyase glycine forming | L-Threonine ⇌ Glycine + Acetaldehyde | cytosol_0 | 4.1.2.5 | Cre10.g423550.t1.1 or Cre10.g423550.t1.1 | -
rxn00692_c0: 5,10-Methylenetetrahydrofolate:glycine hydroxymethyltransferase | H2O + Glycine + 5-10-Methylenetetrahydrofolate ⇌ L-Serine + Tetrahydrofolate | cytosol_0 | 2.1.2.1 | Cre09.g411900.t1.1 or Cre06.g293950.t1.2 or Cre16.g664550.t1.2 | -
rxn00425_c0: serine racemase | L-Serine ⇌ D-Serine | cytosol_0 | 5.1.1.10, 5.1.1.18 | Cre06.g278101.t1.1 | -
rxn00166_c0: D-serine ammonia-lyase | D-Serine → NH3 + Pyruvate | cytosol_0 | 4.3.1.18 | Cre06.g278101.t1.1 | -
rxn00692_m0: 5,10-Methylenetetrahydrofolate:glycine hydroxymethyltransferase | H2O + Glycine + 5-10-Methylenetetrahydrofolate ⇌ L-Serine + Tetrahydrofolate | mitochondria_0 | 2.1.2.1 | Cre09.g411900.t1.1 or Cre06.g293950.t1.2 or Cre16.g664550.t1.2 | -
rxn01011_d0: D Glycerate NAD plus 2 oxidoreductase d0 | NAD + Glycerate ⇌ NADH + H+ + Hydroxypyruvate | stroma_0 | 1.1.1.26, 1.1.1.29, 1.1.1.81 | Cre06.g295450.t1.2 | -
rxn01011_x0: D Glycerate NAD plus 2 oxidoreductase x0 | NAD + Glycerate ⇌ NADH + H+ + Hydroxypyruvate | peroxisome_0 | 1.1.1.26, 1.1.1.29, 1.1.1.81 | Cre06.g295450.t1.2 | -
rxn00424_x0: L-Serine:glyoxylate aminotransferase | Glyoxalate + L-Serine ⇌ Glycine + Hydroxypyruvate | peroxisome_0 | 2.6.1.45 | Cre01.g005150.t1.1 | -
rxn00275_x0: Glycine:2-oxoglutarate aminotransferase | 2-Oxoglutarate + Glycine ⇌ L-Glutamate + Glyoxalate | peroxisome_0 | 2.6.1.4, 2.6.1.44 | Cre10.g451950.t1.2 or (Cre10.g451950.t1.2 or Cre03.g182800.t1.1 or Cre01.g005150.t1.1) | -
rxn01102_d0: ATP:(R)-glycerate 3-phosphotransferase | ATP + Glycerate → ADP + H+ + 3-Phosphoglycerate | stroma_0 | 2.7.1.31 | Cre12.g542300.t1.2 | -
rxn01301_d0: L-Homoserine:NAD+ oxidoreductase | NAD + L-Homoserine ⇌ NADH + H+ + L-Aspartate4-semialdehyde | stroma_0 | 1.1.1.3 | (Cre18.g749447.t1.1 or Cre02.g109550.t1.2 or Cre10.g458500.t1.2) or (Cre18.g749447.t1.1 or Cre02.g109550.t1.2) | -
rxn01302_d0: L-Homoserine:NADP+ oxidoreductase | NADP + L-Homoserine ⇌ NADPH + H+ + L-Aspartate4-semialdehyde | stroma_0 | 1.1.1.3 | (Cre18.g749447.t1.1 or Cre02.g109550.t1.2 or Cre10.g458500.t1.2) or (Cre18.g749447.t1.1 or Cre02.g109550.t1.2) | -
rxn01643_c0: L-Aspartate-4-semialdehyde:NADP+ oxidoreductase (phosphorylating) | NADP + Phosphate + L-Aspartate4-semialdehyde ⇌ NADPH + H+ + 4-Phospho-L-aspartate | cytosol_0 | 1.2.1.11 | Cre09.g389689.t1.1 | -
rxn19905_d0: homoserine kinase d0 | ATP + L-Homoserine → ADP + H+ + O-Phospho-L-homoserine | stroma_0 | 2.7.1.39 | Cre02.g082200.t1.1 or Cre02.g082250.t1.1 | -
rxn01069_d0: O phospho L homoserine phosphate lyase adding waterL threonine forming d0 | H2O + O-Phospho-L-homoserine ⇌ Phosphate + L-Threonine | stroma_0 | 4.2.3.1, 4.2.99.2 | Cre10.g451900.t1.1 | -
rxn00737_d0: L threonine ammonia lyase 2 oxobutanoate forming d0 | L-Threonine → NH3 + 2-Oxobutyrate | stroma_0 | 4.3.1.19 | Cre02.g073200.t1.2 | -

Genes: Cre06.g278101.t1.1, Cre10.g451950.t1.2, Cre03.g182800.t1.1, Cre01.g005150.t1.1, Cre18.g749447.t1.1, Cre02.g109550.t1.2, Cre10.g458500.t1.2, Cre04.g217955.t1.1, Cre04.g217959.t1.1, Cre10.g423550.t1.1, Cre09.g411900.t1.1, Cre06.g293950.t1.2, Cre16.g664550.t1.2, Cre02.g073200.t1.2, Cre06.g295450.t1.2, Cre10.g451900.t1.1, Cre12.g542300.t1.2, Cre09.g389689.t1.1, Cre07.g331550.t1.2, Cre02.g082200.t1.1, Cre02.g082250.t1.1